Riboflavin metabolism in Lacticaseibacillus casei UW1
Subsystem of Lactobacillus casei UW1 (Tjmoutinho/Lactobacillus), a genome-scale metabolic model of Lacticaseibacillus casei UW1. It holds 3 reactions and 2 genes.
The model file names no subsystems; reactions are grouped by the subsystem or pathway that their identifiers have in BiGG, VMH, KEGG or MetaCyc, so a group may be only a fragment of its pathway.

1. ATP:riboflavin 5'-phosphotransferase, EC 2.7.1.26
   ATP + Riboflavin <-> ADP + FMN + H+  (cytosol)
   Genes: 1051660_._3_._peg_._1600 and 1051660_._3_._peg_._1600

2. ATP:FMN adenylyltransferase, EC 2.7.7.2
   ATP + FMN -> PPi + FAD  (cytosol)
   Genes: 1051660_._3_._peg_._1600 and 1051660_._3_._peg_._1600

3. 2,5-Diamino-6-hydroxy-4-(5-phosphoribosylamino)-pyrimidine 2-aminohydrolase, EC 3.5.4.26
   H2O + H+ + 2,5-Diamino-6-(5'-phosphoribosylamino)-4-pyrimidineone -> NH3 + 5-Amino-6--5-phosphoribosylaminouracil  (cytosol)
   Genes: 1051660_._3_._peg_._1143